Phenylalanine metabolism in Bifidobacterium sp. UBA6881
Subsystem of 1946109.0 (lanl/friendlyNets), a genome-scale metabolic model of Bifidobacterium sp. UBA6881. It holds 3 reactions and 13 genes.
The model file names no subsystems; reactions are grouped by the subsystem or pathway that their identifiers have in BiGG, VMH, KEGG or MetaCyc, so a group may be only a fragment of its pathway.

reaction | equation | compartment | EC | gene rule | PMID
rxn00171_c0: acetaldehyde:NAD+ oxidoreductase (CoA-acetylating) | Acetaldehyde + NAD + CoA <=> NADH + Acetyl-CoA + H+ | cytosol | 1.2.1.10 | WP_220236959.1 or WP_267450043.1 or WP_267450042.1 or WP_267450137.1 or WP_267450832.1 or WP_267450251.1 or WP_267450832.1 | -
rxn04750_c0: (S)-3-hydroxyacyl-CoA:NAD+ oxidoreductase | (3S)-3-Hydroxyadipyl-CoA + NAD + 4 H+ <=> 3-Oxoadipyl-CoA + NADH | cytosol | 1.1.1.157, 1.1.1.35 | WP_267451129.1 or WP_267451128.1 or WP_267451141.1 | -
rxn00493_c0: L-Phenylalanine:2-oxoglutarate aminotransferase | 2-Oxoglutarate + L-Phenylalanine <=> L-Glutamate + Phenylpyruvate | cytosol | 2.6.1.1, 2.6.1.5, 2.6.1.57 | WP_267450178.1 or WP_267450883.1 or (WP_267450884.1 and WP_267450413.1) | -